# Menaquinol Biosythesis (SMP0645393)

Organism: Bacteroides sp. 9_1_42FAA
Category: Metabolite Pathway / Metabolic
Propagated by homology from SMP0001911

## Description
Menaquinol biosynthesis starts with chorismate being metabolized into isochorismate through a isochorismate synthase. Isochorismate then interacts with 2-oxoglutare and a hydrogen ion through a 2-succinyl-5-enolpyruvyl-6-hydroxy-3-cyclohexene-1-carboxylate synthase resulting in the release of a carbon dioxide and a 2-succinyl-5-enolpyruvyl-6-hydroxy-3-cyclohexene-1-carboxylate. The latter compound then interacts with (1R,6R)-2-succinyl-6-hydroxy-2,4-cyclohexadiene-1-carboxylate synthase resulting in the release of a pyruvate and a (1R,6R)-6-hydroxy-2-succinylcyclohexa-2,4-diene-1-carboxylate. This compound is the dehydrated through a o-succinylbenzoate synthase resulting in the release of a water molecule and a 2-succinylbenzoate. This compound then interacts with a coenzyme A and an ATP through a o-succinylbenzoate CoA ligase resulting in the release of a diphosphate, a AMP and a succinylbenzoyl-CoA. The latter compound interacts with a hydrogen ion through a 1,4-dihydroxy-2-naphthoyl-CoA synthase resulting in the release of a water molecule or a 1,4-dihydroxy-2-naphthoyl-CoA. This compound then interacts with water through a 1,4-dihydroxy-2-naphthoyl-CoA thioesterase resulting in the release of a coenzyme A, a hydrogen ion and a 1,4-dihydroxy-2-naphthoate. The 1,4-dihydroxy-2-naphthoate can interact with either farnesylfarnesylgeranyl-PP or octaprenyl diphosphate and a hydrogen ion through a 1,4-dihydroxy-2-naphthoate octaprenyltransferase resulting in a release of a carbon dioxide, a pyrophosphate and a demethylmenaquinol-8. This compound then interacts with SAM through a bifunctional 2-octaprenyl-6-methoxy-1,4-benzoquinone methylase and S-adenosylmethionine:2-DMK methyltransferase resulting in a hydrogen ion, a s-adenosyl-L-homocysteine and a menaquinol.